Reduced_model_CF_ZeLa_P8_Bio148 (LewisLabUCSD/iCHO3K): EICOSANOID METABOLISM
Organism: an organism or community that the file does not name
42 reactions and 36 genes.

reaction | equation | compartment | EC | gene rule | PMID
ALOX52: Arachidonate 5-lipoxygenase | 5-hydroperoxy-6-trans-8,11,14-cis-eicosatetraenoate => h2o + leukotriene a4 cytosol | cytosol | 1.13.11.34 | Alox5 | -
LTA4H: Leukotriene A-4 hydrolase | h2o + leukotriene a4 cytosol => 5,12-dihydroxy-6,8,10,14-eicosatetraenoic acid | cytosol | 3.3.2.6 | Lta4h | -
HMR_1126: GapFill-R03866 | H+ + o2 + NADPH + 5,12-dihydroxy-6,8,10,14-eicosatetraenoic acid <=> h2o + NADP+ + w-hydroxyl leukotriene b4 | cytosol | - | LOC100755384 or LOC100761725 or LOC100773031 or LOC100773326 or LOC100774306 or LOC100774594 | -
HMR_1129: Alcohol Dehydrogenase | NAD+ + w-hydroxyl leukotriene b4 <=> H+ + NADH + 20-oxo-leukotriene b4 | cytosol | - | Adhfe1 or LOC100767061 or Adh7 or Adh5 or LOC100767633 | -
RE3012C: RE3012 | h2o + NAD+ + 20-oxo-leukotriene b4 <=> 2 H+ + NADH + w-carboxy leukotriene b4 | cytosol | - | Aldh9a1 or LOC100757371 | -
RE3597C: RE3597 | H+ + NADPH + w-carboxy leukotriene b4 <=> NADP+ + 20-cooh-10,11-dihydro-ltb4 | cytosol | - | - | -
RE3437C: RE3437 | 10,11-dihydro-20-trihydroxy-leukotriene b4 <=> H+ + h2o + 20-cooh-10,11-dihydro-ltb4 | cytosol | - | - | -
RE3010C: RE3010 | NAD+ + 5,12-dihydroxy-6,8,10,14-eicosatetraenoic acid <=> H+ + NADH + 12-oxo-leukotriene b4 | cytosol | - | Chcr2 or LOC100752270 or Chcr1 or Cbr3 | -
RE3430C: RE3430 | H+ + NADPH + 12-oxo-leukotriene b4 <=> NADP+ + 10,11-dihydro-12-oxo-ltb4 | cytosol | - | - | -
RE3432C: RE3432 | H+ + NADPH + 10,11-dihydro-12-oxo-ltb4 <=> NADP+ + 10,11-dihydro-leukotriene b4 | cytosol | - | Chcr2 or LOC100752270 or Chcr1 or Cbr3 | -
RE3431C: RE3431 | 10,11-dihydro-leukotriene b4 <=> 10,11-dihydro-12-epi-leukotriene b4 | cytosol | - | - | -
RE3434C: RE3434 | H+ + o2 + NADPH + 10,11-dihydro-12-epi-leukotriene b4 => h2o + NADP+ + 20-oh-10,11-dihydro-leukotriene b4 | cytosol | - | - | -
RE3436C: RE3436 | H+ + o2 + NADPH + 20-oh-10,11-dihydro-leukotriene b4 => h2o + NADP+ + 10,11-dihydro-20-dihydroxy-ltb4 | cytosol | - | - | -
RE3435C: RE3435 | H+ + o2 + NADPH + 10,11-dihydro-20-dihydroxy-ltb4 => h2o + NADP+ + 10,11-dihydro-20-trihydroxy-leukotriene b4 | cytosol | - | - | -
HMR_1280: Carbonyl Reductase (NADPH) | NADP+ + 10,11-dihydro-12-epi-leukotriene b4 <=> H+ + NADPH + 10,11-dihydro-12-oxo-ltb4 | cytosol | - | LOC100771290 or Cbr3 | -
LTB4DH: NADP-Dependent Leukotriene B4 12-Hydroxydehydrogenase | NADP+ + 5,12-dihydroxy-6,8,10,14-eicosatetraenoic acid => H+ + NADPH + 12-oxo-leukotriene b4 | cytosol | - | Ptgr1 | -
HMR_1305: Prostaglandin-Endoperoxide Synthase | 2 o2 + arachidonic acid => prostaglandin-g2 | endoplasmic reticulum | - | Ptgs2 or Ptgs1 | -
HMR_1307: Prostaglandin-Endoperoxide Synthase | 2 H+ + prostaglandin-g2 => h2o + prostaglandin h2 | endoplasmic reticulum | - | Ptgs2 or Ptgs1 | -
TXASr: Thromboxane-A synthase | prostaglandin h2 => thromboxane a2 | endoplasmic reticulum | 5.3.99.5 | Tbxas1 | -
RE3477C: RE3477 | h2o [endoplasmic reticulum] + thromboxane a2 [endoplasmic reticulum] <=> 2 H+ [cytosol] + 11-Dehydro-thromboxane B2 [cytosol] | several | - | - | -
HMR_1390: Prostaglandin-Endoperoxide Synthase | 2 o2 + dihomo-gamma-linolenic acid (n-6) => prostaglandin g1 | cytosol | - | Ptgs2 or Ptgs1 | -
PGS: Prostaglandin G/H synthase | H+ + 2 o2 + NADPH + arachidonic acid => h2o + NADP+ + prostaglandin h2 | cytosol | - | Ptgs2 or Ptgs1 | -
PGESc: Prostaglandin-E Synthase | prostaglandin h2 => prostaglandin e2 | cytosol | 5.3.99.3 | Ptges3 | -
CBR2: Carbonyl reductase [NADPH] 1 | H+ + NADPH + prostaglandin e2 => NADP+ + prostaglandin f2alpha | cytosol | 1.1.1.189 | Chcr2 or LOC100752270 or Chcr1 or LOC100753466 | -
HMR_1325: HMR 1325 | NAD+ + prostaglandin f2alpha => H+ + NADH + prostaglandin h2 | cytosol | - | - | -
PROSTE2S: Prostaglandin-E2 Synthase | H+ + prostaglandin e2 <=> h2o + prostaglandin-b2 | cytosol | - | Ptgs2 or Ptgs1 | -
PROSTGA2S: Prostaglandin A2 synthase | h2o + prostaglandin a2 <=> prostaglandin e2 | cytosol | - | Rpp14 or Scarf2 | -
PGSr: Prostaglandin G/H synthase | 2 o2 + H+ + NADPH + arachidonic acid => h2o + NADP+ + prostaglandin h2 | endoplasmic reticulum | - | Ptgs2 or Ptgs1 | -
RE3010M: RE3010 | NAD+ + leukotriene b4(1-) <=> H+ + NADH + 12-oxo-leukotriene b4 | mitochondrion | - | LOC100771290 | -
RE3432M: RE3432 | H+ + NADPH + 10,11-dihydro-12-oxo-ltb4 <=> NADP+ + 10,11-dihydro-12-epi-leukotriene b4 | mitochondrion | - | LOC100771290 | -
RE3446M: RE3446 | CoA + atp c10h12n5o13p3 + 10,11-dihydro-12-epi-leukotriene b4 <=> amp c10h12n5o7p + diphosphate + 10,11-dihydro-ltb4-coa | mitochondrion | - | Acsl6 or Acsl5 or Acsl3 or Acsl1 or Acsl4 | -
HMR_1264: Long-Chain-Fatty-Acid Coenzyme A Ligase | CoA + atp c10h12n5o13p3 + 10,11-dihydro-leukotriene b4 <=> amp c10h12n5o7p + diphosphate + 10,11-dihydro-ltb4-coa | mitochondrion | - | Acsl4 or Acsbg1 or Acsl3 or Acsbg2 or Slc27a2 or Acsl1 or Acsl6 or Acsl5 | -
RE3432X: RE3432 | H+ + NADPH + 10,11-dihydro-12-oxo-ltb4 <=> NADP+ + 10,11-dihydro-12-epi-leukotriene b4 | peroxisome | - | LOC100771290 | -
RE3446X: RE3446 | CoA + atp c10h12n5o13p3 + 10,11-dihydro-12-epi-leukotriene b4 <=> diphosphate + amp c10h12n5o7p + 10,11-dihydro-ltb4-coa | peroxisome | - | Acsl6 or Acsl3 or Acsl1 or Acsl4 or Slc27a2 or Acsl5 | -
HMR_1266: Long-Chain-Fatty-Acid Coenzyme A Ligase | CoA + atp c10h12n5o13p3 + 10,11-dihydro-leukotriene b4 <=> diphosphate + amp c10h12n5o7p + 10,11-dihydro-ltb4-coa | peroxisome | - | Acsl4 or Acsbg1 or Acsl3 or Acsbg2 or Slc27a2 or Acsl1 or Acsl6 or Acsl5 | -
RE3496C: RE3496 | pgh3 <=> prostaglandin e3 | cytosol | - | - | -
PROSTE3S: Prostaglandin-E Synthase | prostaglandin h3 <=> prostaglandin e3 | cytosol | - | - | -
RE3587C: RE3587 | prostaglandin h1 <=> prostaglandin e1 | cytosol | - | - | -
HMR_1102: Carbonyl Reductase (NADPH) | NADP+ + leukotriene b4(1-) => H+ + NADPH + 12-oxo-leukotriene b4 | mitochondrion | - | Cbr3 | -
HMR_1232: Carbonyl Reductase (NADPH) | H+ + NADPH + 10,11-dihydro-12-oxo-ltb4 => NADP+ + 10,11-dihydro-leukotriene b4 | mitochondrion | - | Cbr3 | -
HMR_1233: Carbonyl Reductase (NADPH) | H+ + NADPH + 10,11-dihydro-12-oxo-ltb4 => NADP+ + 10,11-dihydro-leukotriene b4 | peroxisome | - | Cbr3 | -
PRSOTGEPS: Prostaglandin-Endoperoxide Synthase | 2 H+ + 2 o2 + NADPH + 5,8,11,14,17-eicosapentenoic acid => h2o + NADP+ + prostaglandin h3 | cytosol | - | Ptgs2 or Ptgs1 | -